Alanine and Aspartate Metabolism in Streptomyces coelicolor A3(2)
Subsystem of sci_secondary_model (kaist-sbml/gem), a genome-scale metabolic model of Streptomyces coelicolor A3(2). It holds 6 reactions and 9 genes.
The model file names no subsystems; reactions are grouped by the subsystem or pathway that their identifiers have in BiGG, VMH, KEGG or MetaCyc, so a group may be only a fragment of its pathway.

1. alanine racemase (ALAR), EC 5.1.1.1
   L-Alanine ⇌ D-Alanine  (cytoplasm)
   Genes: B446_RS22365

2. L-alanine transaminase (ALATA_L), EC 2.6.1.2
   2-Oxoglutarate + L-Alanine ⇌ L-Glutamate + Pyruvate  (cytoplasm)
   Genes: (B446_RS23435 or B446_RS29310) or (B446_RS23435 or B446_RS22055 or B446_RS29310)

3. aspartate transaminase (ASPTA), EC 2.6.1.1
   2-Oxoglutarate + L-Aspartate ⇌ L-Glutamate + Oxaloacetate  (cytoplasm)
   Genes: (B446_RS20050 or B446_RS22055) or (B446_RS20050 or B446_RS22055)

4. L-asparaginase (ASNN), EC 3.5.1.1, 3.5.1.38, 3.5.5.4
   L-Asparagine + H2O → L-Aspartate + Ammonium  (cytoplasm)

5. asparagine synthase (glutamine-hydrolysing) (ASNS1), EC 6.3.5.4
   L-Aspartate + ATP + L-Glutamine + H2O → AMP + L-Asparagine + L-Glutamate + H+ + Diphosphate  (cytoplasm)
   Genes: B446_RS04550

6. L-aspartate oxidase (ASPO1), EC 1.4.3.16, 1.4.3.2
   L-Aspartate + H2O + O2 → Hydrogen peroxide + Ammonium + Oxaloacetate  (cytoplasm)
   Genes: B446_RS24050 or B446_RS20875 or B446_RS22895